One subsystem of Staphylococcus_aureus_RF122_SEED_model (yw595/SEED), a genome-scale metabolic model of Staphylococcus aureus RF122: 4 reactions and 4 genes.

1. L-1-Pyrroline-5-carboxylate:NAD+ oxidoreductase, EC 1.5.1.12
   2 H2O + NAD + 1-Pyrroline-5-carboxylate ⇌ NADH + L-Glutamate + H+  (cytosol)
   Genes: peg.2358

2. L-Arginine amidinohydrolase, EC 3.5.3.1
   H2O + L-Arginine ⇌ Ornithine + Urea  (cytosol)
   Genes: peg.1983

3. L-Ornithine ammonia-lyase(cyclizing), EC 4.3.1.12
   Ornithine → NH3 + H+ + L-Proline  (cytosol)
   Genes: peg.184

4. L-Arginine iminohydrolase, EC 3.5.3.6
   H2O + L-Arginine → NH3 + Citrulline  (cytosol)
   Genes: peg.2438

Subsystem: Arginine and Ornithine Degradation